Methane metabolism in Eubacterium sp. CAG:251
Subsystem of 1262886.0 (lanl/friendlyNets), a genome-scale metabolic model of Eubacterium sp. CAG:251. It holds 3 reactions and 2 genes.
The model file names no subsystems; reactions are grouped by the subsystem or pathway that their identifiers have in BiGG, VMH, KEGG or MetaCyc, so a group may be only a fragment of its pathway.

1. ATP:D-fructose-6-phosphate 1-phosphotransferase, EC 2.7.1.11
   D-fructose-6-phosphate + ATP -> D-fructose-1,6-bisphosphate + ADP + H+  (cytosol)
   Genes: CDC32145.1

2. D-fructose-1,6-bisphosphate D-glyceraldehyde-3-phosphate-lyase (glycerone-phosphate-forming), EC 4.1.2.13
   D-fructose-1,6-bisphosphate <-> Glycerone-phosphate + Glyceraldehyde3-phosphate  (cytosol)
   Genes: CDC33165.1

3. S-(hydroxymethyl)glutathione synthase, EC 4.4.1.22
   Formaldehyde + GSH <-> S-(Hydroxymethyl)glutathione  (cytosol)